Chlorocyclohexane and chlorobenzene degradation in Hutsoniella sourekii ATCC 700629
Subsystem of 1408438.3 (emmamglass/ProbioticsAndWomensHealth), a genome-scale metabolic model of Hutsoniella sourekii ATCC 700629. It holds 3 reactions and 3 genes.
The model file names no subsystems; reactions are grouped by the subsystem or pathway that their identifiers have in BiGG, VMH, KEGG or MetaCyc, so a group may be only a fragment of its pathway.
The model names genes by KEGG entries, such as abae:CL176_09120. These are probably homologs, not this organism's own genes.

1. rxn03706, EC 1.13.11.2
   4-Chlorocatechol + O2 → 5-Chloro-2-hydroxymuconic semialdehyde + H+  (cytosol)
   Genes: abae:CL176_09120

2. 26DICHDIOX-RXN, EC 1.13.11.-
   2,6-Dichlorohydroquinone + H2O + O2 ⇌ 2-Chloromaleylacetate + 2 H+ + Cl-  (cytosol)
   Genes: pig:EGT29_02090

3. Chloroacetic acid halidohydrolase, EC 3.8.1.2, 3.8.1.3
   H2O + Chloroacetic acid ⇌ Glycolate + H+ + Cl-  (cytosol)
   Genes: mpz:Marpi_2116

Genes: abae:CL176_09120, pig:EGT29_02090, mpz:Marpi_2116